One subsystem of SRR9274694.asm1 (Gibbons-Lab/2021_microbiome_course_data), a genome-scale metabolic model of an organism or community that the file does not name: 18 reactions and 23 genes.
The model file names no subsystems; reactions are grouped by the subsystem or pathway that their identifiers have in BiGG, VMH, KEGG or MetaCyc, so a group may be only a fragment of its pathway.

1. AADb
   Acetate + ATP <-> Acetyl-adenylate + Diphosphate  (cytosol)
   Genes: k141_2793_27

2. AADa
   Acetyl-adenylate + CoA <-> Acetyl-CoA + AMP  (cytosol)
   Genes: k141_2793_27

3. Acetaldehyde dehydrogenase (acetylating), EC 1.2.1.10
   Acetaldehyde + CoA + NAD+ <-> Acetyl-CoA + H+ + NADH  (cytosol)
   Genes: k141_211_170 or k141_2793_14

4. Phosphotransacetylase, EC 2.3.1.8
   Acetyl-CoA + Phosphate <-> Acetyl phosphate + CoA  (cytosol)
   Genes: k141_1079_121 or k141_2530_9

5. Acetate kinase, EC 2.7.2.1, 2.7.2.15
   Acetate + ATP <-> Acetyl phosphate + ADP  (cytosol)
   Genes: k141_1079_122 or k141_2640_21

6. Succinyl-CoA:acetate CoA transferase, EC 2.8.3.18
   Acetate + Succinyl-CoA <-> Acetyl-CoA + Succinate  (cytosol)
   Genes: k141_695_14

7. 2-alpha-Hydroxyethylthiamine diphosphate lipoamide
   Hydroxy ethyl Thiamin diphosphate + Lipoamide <-> S-Acetyldihydrolipoamide + Thiamine diphosphate  (cytosol)
   Genes: k141_2575_14

8. Acetyl-CoA synthetase, EC 6.2.1.1
   Acetate + ATP + CoA -> Acetyl-CoA + AMP + Diphosphate  (cytosol)
   Genes: k141_2793_27

9. Alcohol dehydrogenase (L-lactaldehyde), EC 1.1.1.21, 1.1.1.6, 1.1.1.78
   L-Lactaldehyde + NAD+ <-> H+ + Methylglyoxal + NADH  (cytosol)
   Genes: k141_1195_38 or k141_479_10

10. Aldose reductase (acetol)
   Acetol cytosol + H+ + NADPH -> (S)-Propane-1,2-diol + NADP+  (cytosol)
   Genes: k141_2781_2

11. D-lactate dehydrogenase, EC 1.1.1.28
   D-Lactate + NAD+ <-> H+ + NADH + Pyruvate  (cytosol)
   Genes: k141_433_20

12. Pyruvate formate lyase, EC 2.3.1.54
   CoA + Pyruvate -> Acetyl-CoA + Formate  (cytosol)
   Genes: k141_105_234 or k141_224_3 or (k141_224_3 and k141_224_4)

13. Pyruvate flavodoxin oxidoreductase, EC 1.2.7.-, 1.2.7.1
   CoA + Flavodoxin (oxidized) - obsolete + H+ + Pyruvate -> Acetyl-CoA + CO2 + Flavodoxin (reduced) - obsolete  (cytosol)
   Genes: k141_1144_68 or (k141_1144_68 and k141_1626_67)

14. Sodium transport out via ABC system, EC 3.6.3.15, 3.6.3.7
   ATP [cytosol] + H2O [cytosol] + Sodium [cytosol] -> ADP [cytosol] + H+ [cytosol] + Sodium [extracellular space] + Phosphate [cytosol]
   Genes: k141_2298_29 or (k141_1626_3 and k141_1626_4)

15. Oxaloacetate decarboxylase, EC 1.1.1.38, 1.1.1.40, 4.1.1.3
   H+ + Oxaloacetate -> CO2 + Pyruvate  (cytosol)
   Genes: k141_1144_27 or k141_2530_9

16. Oxaloacetate decarboxylase sodium pump
   H+ [cytosol] + 2 Sodium [cytosol] + Oxaloacetate [cytosol] -> CO2 [cytosol] + 2 Sodium [periplasm] + Pyruvate [cytosol]
   Genes: k141_1144_27

17. Alcohol dehydrogenase  reverse rxn  acetaldehyde   ethanol, EC 1.1.1.1, 1.1.1.71
   Acetaldehyde + H+ + NADH <-> Ethanol + NAD+  (cytosol)
   Genes: k141_1079_66 or k141_1195_38 or k141_2793_14 or k141_479_10

18. Alcohol dehydrogenase (ethanol), EC 1.1.1.1, 1.1.1.71
   Ethanol + NAD+ <-> Acetaldehyde + H+ + NADH  (cytosol)
   Genes: k141_1079_66 or k141_1195_38 or k141_211_170 or k141_2793_14 or k141_479_10

Subsystem: Pyruvate metabolism